A KEGG organism pathway
Organism: Wolbachia endosymbiont of Onchocerca ochengi (Prokaryotes > Bacteria > Alphaproteobacteria > Wolbachia)
Derived from the reference map by orthology, which does not show that the pathway is active here.

[Reactions]
* Malonyl-CoA + Acyl-carrier protein => Malonyl-[acyl-carrier protein]. Malonyl-CoA + Acyl-carrier protein <=> CoA + Malonyl-[acyl-carrier protein] (R01626, EC 2.3.1.39). Catalysed by [acyl-carrier-protein] S-malonyltransferase: wOo_04110.
* Apo-[acyl-carrier protein] => Acyl-carrier protein. CoA + Apo-[acyl-carrier protein] <=> Adenosine 3',5'-bisphosphate + Acyl-carrier protein (R01625, EC 2.7.8.7). Catalysed by holo-[acyl-carrier protein] synthase: wOo_03230.

[Other genes on the map]
* wOo_04970: Acyl carrier protein [K02078]

This pathway is Mycolic acid biosynthesis - Wolbachia endosymbiont of Onchocerca ochengi.
KEGG pathway woo00074
Class: Metabolism > Lipid metabolism
